Fatty acid biosynthesis in an organism or community that the file does not name
Subsystem of bin14.mdl (vicru93/Community-scale-metabolic-modelling-in-AD), a genome-scale metabolic model of an organism or community that the file does not name. It holds 27 reactions and 16 genes.
The model file names no subsystems; reactions are grouped by the subsystem or pathway that their identifiers have in BiGG, VMH, KEGG or MetaCyc, so a group may be only a fragment of its pathway.

1. (3R)-3-Hydroxybutanoyl-[acyl-carrier-protein] hydro-lyase (rxn05334_c0), EC 2.3.1.86, 4.2.1.58, 4.2.1.59, 2.3.1.85, 4.2.1.61
   (R)-3-Hydroxyoctanoyl-[acyl-carrier protein] ⇌ H2O + (2E)-Octenoyl-[acp]  (cytosol)
   Genes: bin14.fa_assembly.RAST.CDS.1179 and bin14.fa_assembly.RAST.CDS.724

2. Octanoyl-[acyl-carrier protein]:malonyl-CoA C-acyltransferase(decarboxylating, oxoacyl- and enoyl-reducing) (rxn05325_c0), EC 1.3.1.9, 2.3.1.86
   NADH + H+ + (2E)-Octenoyl-[acp] → NAD + Octanoyl-ACP  (cytosol)
   Genes: bin14.fa_assembly.RAST.CDS.291 and bin14.fa_assembly.RAST.CDS.291_mRNA

3. Octanoyl-[acyl-carrier protein]:malonyl-[acyl-carrier-protein] C-acyltransferase (decarboxylating) (rxn05343_c0), EC 2.3.1.179, 2.3.1.86, 2.3.1.41, 2.3.1.180, 2.3.1.85
   Octanoyl-ACP + Malonyl-acyl-carrierprotein- → CO2 + 3-oxodecanoyl-acp + ACP  (cytosol)
   Genes: bin14.fa_assembly.RAST.CDS.2000_mRNA and bin14.fa_assembly.RAST.CDS.731_mRNA and bin14.fa_assembly.RAST.CDS.731 and bin14.fa_assembly.RAST.CDS.2000

4. (3R)-3-Hydroxydecanoyl-[acyl-carrier-protein]:NADP+ oxidoreductase (rxn05338_c0), EC 1.1.1.100, 2.3.1.86, 2.3.1.85
   NADPH + H+ + 3-oxodecanoyl-acp → NADP + (R)-3-Hydroxydecanoyl-[acyl-carrier protein]  (cytosol)

5. (3R)-3-Hydroxybutanoyl-[acyl-carrier-protein] hydro-lyase (rxn05333_c0), EC 4.2.1.60, 2.3.1.86, 4.2.1.58, 2.3.1.85, 4.2.1.61
   (R)-3-Hydroxydecanoyl-[acyl-carrier protein] ⇌ H2O + H+ + (2E)-Decenoyl-[acp]  (cytosol)
   Genes: bin14.fa_assembly.RAST.CDS.1179 and bin14.fa_assembly.RAST.CDS.724

6. Decanoyl-[acyl-carrier protein]:malonyl-CoA C-acyltransferase(decarboxylating, oxoacyl- and enoyl-reducing) (rxn05327_c0), EC 1.3.1.9, 2.3.1.86
   NADH + 2 H+ + (2E)-Decenoyl-[acp] → NAD + Decanoyl-ACP  (cytosol)
   Genes: bin14.fa_assembly.RAST.CDS.291 and bin14.fa_assembly.RAST.CDS.291_mRNA

7. Decanoyl-[acyl-carrier protein]:malonyl-[acyl-carrier-protein] C-acyltransferase (decarboxylating) (rxn05348_c0), EC 2.3.1.179, 2.3.1.86, 2.3.1.41, 2.3.1.180, 2.3.1.85
   Decanoyl-ACP + Malonyl-acyl-carrierprotein- → CO2 + 3-oxododecanoyl-acp + ACP  (cytosol)
   Genes: bin14.fa_assembly.RAST.CDS.2000_mRNA and bin14.fa_assembly.RAST.CDS.731_mRNA and bin14.fa_assembly.RAST.CDS.731 and bin14.fa_assembly.RAST.CDS.2000

8. (3R)-3-Hydroxydodecanoyl-[acyl-carrier-protein]:NADP+ oxidoreductase (rxn05340_c0), EC 1.1.1.100, 2.3.1.86, 2.3.1.85
   NADPH + 3-oxododecanoyl-acp → NADP + D-3-Hydroxydodecanoyl-[acp]  (cytosol)

9. (3R)-3-Hydroxybutanoyl-[acyl-carrier-protein] hydro-lyase (rxn05331_c0), EC 4.2.1.60, 2.3.1.86, 4.2.1.58, 4.2.1.59, 2.3.1.85, 4.2.1.61
   D-3-Hydroxydodecanoyl-[acp] ⇌ H2O + (2E)-Dodecenoyl-[acp]  (cytosol)
   Genes: bin14.fa_assembly.RAST.CDS.1179 and bin14.fa_assembly.RAST.CDS.724

10. Dodecanoyl-[acyl-carrier protein]:malonyl-CoA C-acyltransferase(decarboxylating, oxoacyl- and enoyl-reducing) (rxn05324_c0), EC 1.3.1.9, 2.3.1.86
   NADH + 2 H+ + (2E)-Dodecenoyl-[acp] → NAD + Dodecanoyl-ACP  (cytosol)
   Genes: bin14.fa_assembly.RAST.CDS.291 and bin14.fa_assembly.RAST.CDS.291_mRNA

11. dodecanoyl-[acyl-carrier-protein]:malonyl-[acyl-carrier-protein] C-acyltransferase (decarboxylating) (rxn05345_c0), EC 2.3.1.179, 2.3.1.86, 2.3.1.41, 2.3.1.180, 2.3.1.85
   Dodecanoyl-ACP + Malonyl-acyl-carrierprotein- → CO2 + 3-oxotetradecanoyl-acp + ACP  (cytosol)
   Genes: bin14.fa_assembly.RAST.CDS.2000_mRNA and bin14.fa_assembly.RAST.CDS.731_mRNA and bin14.fa_assembly.RAST.CDS.731 and bin14.fa_assembly.RAST.CDS.2000

12. Malonyl-CoA:[acyl-carrier-protein] S-malonyltransferase (rxn05465_c0), EC 2.3.1.86, 2.3.1.85, 2.3.1.39
   H+ + Malonyl-CoA + ACP → CoA + Malonyl-acyl-carrierprotein-  (cytosol)

13. butyryl-[acyl-carrier protein]:malonyl-[acyl-carrier-protein] C-acyltransferase (decarboxylating) (rxn05346_c0), EC 2.3.1.179, 2.3.1.86, 2.3.1.41, 2.3.1.180, 2.3.1.85
   Butyryl-ACP + Malonyl-acyl-carrierprotein- → CO2 + 3-Oxohexanoyl-[acp] + ACP  (cytosol)
   Genes: bin14.fa_assembly.RAST.CDS.2000_mRNA and bin14.fa_assembly.RAST.CDS.731_mRNA and bin14.fa_assembly.RAST.CDS.731 and bin14.fa_assembly.RAST.CDS.2000

14. hexanoyl-[acyl-carrier protein]:malonyl-[acyl-carrier-protein] C-acyltransferase (decarboxylating) (rxn05350_c0), EC 2.3.1.179, 2.3.1.86, 2.3.1.41, 2.3.1.180, 2.3.1.85
   H+ + Hexanoyl-ACP + Malonyl-acyl-carrierprotein- → CO2 + 3-oxooctanoyl-acp + ACP  (cytosol)
   Genes: bin14.fa_assembly.RAST.CDS.2000_mRNA and bin14.fa_assembly.RAST.CDS.731_mRNA and bin14.fa_assembly.RAST.CDS.731 and bin14.fa_assembly.RAST.CDS.2000

15. FabH (rxn08766_c0), EC 2.3.1.180
   Acetyl-CoA + Malonyl-acyl-carrierprotein- → CoA + CO2 + Acetoacetyl-ACP  (cytosol)
   Genes: bin14.fa_assembly.RAST.CDS.731 and bin14.fa_assembly.RAST.CDS.2000

16. Acyl-[acyl-carrier-protein]:malonyl-[acyl-carrier-protein] C-acyltransferase (decarboxylating) (rxn05347_c0), EC 2.3.1.179, 2.3.1.86, 2.3.1.41, 2.3.1.180, 2.3.1.85
   Malonyl-acyl-carrierprotein- + Acetyl-ACP → CO2 + Acetoacetyl-ACP + ACP  (cytosol)
   Genes: bin14.fa_assembly.RAST.CDS.2000_mRNA and bin14.fa_assembly.RAST.CDS.731_mRNA and bin14.fa_assembly.RAST.CDS.731 and bin14.fa_assembly.RAST.CDS.2000

17. Tetradecanoyl-[acyl-carrier protein]:malonyl-[acyl-carrier-protein] C-acyltransferase (decarboxylating) (rxn05344_c0), EC 2.3.1.179, 2.3.1.86, 2.3.1.41, 2.3.1.180, 2.3.1.85
   Myristoyl-ACP + Malonyl-acyl-carrierprotein- → CO2 + 3-oxohexadecanoyl-acp + ACP  (cytosol)
   Genes: bin14.fa_assembly.RAST.CDS.2000_mRNA and bin14.fa_assembly.RAST.CDS.731_mRNA and bin14.fa_assembly.RAST.CDS.731 and bin14.fa_assembly.RAST.CDS.2000

18. (3R)-3-Hydroxybutanoyl-[acyl-carrier-protein] hydro-lyase (rxn05329_c0), EC 4.2.1.58
   (R)-3-Hydroxybutanoyl-[acyl-carrier protein] ⇌ H2O + But-2-enoyl-[acyl-carrier protein]  (cytosol)
   Genes: bin14.fa_assembly.RAST.CDS.1179 and bin14.fa_assembly.RAST.CDS.724

19. Butyryl-[acyl-carrier protein]:malonyl-CoA C-acyltransferase(decarboxylating, oxoacyl- and enoyl-reducing) (rxn05322_c0), EC 1.3.1.9, 2.3.1.86
   NADH + 2 H+ + But-2-enoyl-[acyl-carrier protein] → NAD + Butyryl-ACP  (cytosol)
   Genes: bin14.fa_assembly.RAST.CDS.291 and bin14.fa_assembly.RAST.CDS.291_mRNA

20. (3R)-3-Hydroxypalmitoyl-[acyl-carrier-protein] hydro-lyase (rxn05335_c0), EC 4.2.1.61, 2.3.1.86, 2.3.1.85, 4.2.1.59
   HMA ⇌ H2O + (2E)-Tetradecenoyl-[acp]  (cytosol)
   Genes: bin14.fa_assembly.RAST.CDS.1179 and bin14.fa_assembly.RAST.CDS.724

21. Tetradecanoyl-[acyl-carrier protein]:malonyl-CoA C-acyltransferase(decarboxylating, oxoacyl- and enoyl-reducing) (rxn05323_c0), EC 1.3.1.9, 2.3.1.86
   NADH + 2 H+ + (2E)-Tetradecenoyl-[acp] → NAD + Myristoyl-ACP  (cytosol)
   Genes: bin14.fa_assembly.RAST.CDS.291 and bin14.fa_assembly.RAST.CDS.291_mRNA

22. (3R)-3-Hydroxybutanoyl-[acyl-carrier-protein] hydro-lyase (rxn05330_c0), EC 2.3.1.85, 2.3.1.86, 4.2.1.58, 4.2.1.59
   D-3-Hydroxyhexanoyl-[acp] ⇌ H2O + (2E)-Hexenoyl-[acp]  (cytosol)
   Genes: bin14.fa_assembly.RAST.CDS.1179 and bin14.fa_assembly.RAST.CDS.724

23. Hexanoyl-[acyl-carrier protein]:malonyl-CoA C-acyltransferase(decarboxylating, oxoacyl- and enoyl-reducing) (rxn05326_c0), EC 1.3.1.9, 2.3.1.86
   NADH + H+ + (2E)-Hexenoyl-[acp] → NAD + Hexanoyl-ACP  (cytosol)
   Genes: bin14.fa_assembly.RAST.CDS.291 and bin14.fa_assembly.RAST.CDS.291_mRNA

24. Palmitate:CoA ligase (AMP-forming) (rxn00947_c0), EC 6.2.1.3
   ATP + CoA + Palmitate → PPi + AMP + H+ + Palmitoyl-CoA  (cytosol)
   Genes: bin14.fa_assembly.RAST.CDS.363 and bin14.fa_assembly.RAST.CDS.2146_mRNA and bin14.fa_assembly.RAST.CDS.363_mRNA and bin14.fa_assembly.RAST.CDS.1672 and bin14.fa_assembly.RAST.CDS.1432_mRNA and bin14.fa_assembly.RAST.CDS.2146 and bin14.fa_assembly.RAST.CDS.1432 and bin14.fa_assembly.RAST.CDS.1672_mRNA

25. (3R)-3-Hydroxypalmitoyl-[acyl-carrier-protein] hydro-lyase (rxn05332_c0), EC 4.2.1.61, 2.3.1.86, 2.3.1.85
   R-3-hydroxypalmitoyl-acyl-carrierprotein- ⇌ H2O + (2E)-Hexadecenoyl-[acp]  (cytosol)
   Genes: bin14.fa_assembly.RAST.CDS.1179 and bin14.fa_assembly.RAST.CDS.724

26. Hexadecanoyl-[acyl-carrier protein]:malonyl-CoA C-acyltransferase(decarboxylating, oxoacyl- and enoyl-reducing) (rxn05328_c0), EC 1.3.1.9, 2.3.1.86
   NADH + H+ + (2E)-Hexadecenoyl-[acp] → NAD + hexadecanoyl-acp  (cytosol)
   Genes: bin14.fa_assembly.RAST.CDS.291 and bin14.fa_assembly.RAST.CDS.291_mRNA

27. Acetyl-CoA:carbon-dioxide ligase (ADP-forming) (rxn00533_c0), EC 6.4.1.2
   ATP + Acetyl-CoA + H2CO3 → ADP + Phosphate + H+ + Malonyl-CoA  (cytosol)